SRR9220405.asm1 (Gibbons-Lab/2021_microbiome_course_data): Transport, Outer Membrane Porin (part 2 of 2)
Organism: an organism or community that the file does not name
283 reactions and 12 genes.
The model file names no subsystems; reactions are grouped by the subsystem or pathway that their identifiers have in BiGG, VMH, KEGG or MetaCyc, so a group may be only a fragment of its pathway.

141. Glycine betaine transport via diffusion (extracellular to periplasm)
   Glycine betaine [extracellular space] <-> Glycine betaine [periplasm]
   Genes: k141_172_347 or k141_176_148 or k141_181_131 or k141_18_86 or k141_191_58
   Rhea 28943, 28944; MetaNetX MNXR100317

142. Glycerol-2-phosphate transport via diffusion (extracellular to periplasm)
   Glycerol 2-phosphate [extracellular space] <-> Glycerol 2-phosphate [periplasm]
   Genes: k141_172_347 or k141_176_148 or k141_181_131 or k141_18_86 or k141_191_58
   MetaNetX MNXR100319

143. Glycerol-3-phosphate transport via diffusion (extracellular to periplasm)
   Glycerol 3-phosphate [extracellular space] <-> Glycerol 3-phosphate [periplasm]
   Genes: k141_172_347 or k141_176_148 or k141_181_131 or k141_18_86 or k141_191_58
   Rhea 34967, 34968; MetaNetX MNXR100308

144. D-glycerate transport via diffusion (extracellular to periplasm)
   (R)-Glycerate [extracellular space] <-> (R)-Glycerate [periplasm]
   Genes: k141_172_347 or k141_176_148 or k141_181_131 or k141_18_86 or k141_191_58
   MetaNetX MNXR100323

145. Glycolate transport via diffusion (extracellular to periplasm)
   Glycolate [extracellular space] <-> Glycolate [periplasm]
   Genes: k141_172_347 or k141_176_148 or k141_181_131 or k141_18_86 or k141_191_58
   Rhea 29447, 29448; MetaNetX MNXR100333

146. Glycerol transport via diffusion (extracellular to periplasm)
   Glycerol [extracellular space] <-> Glycerol [periplasm]
   Genes: k141_172_347 or k141_176_148 or k141_181_131 or k141_18_86 or k141_191_58
   Rhea 29675, 29676; MetaNetX MNXR100343

147. Glycine transport via diffusion (extracellular to periplasm)
   Glycine [extracellular space] <-> Glycine [periplasm]
   Genes: k141_172_347 or k141_176_148 or k141_181_131 or k141_18_86 or k141_191_58
   MetaNetX MNXR100371

148. GMP transport via diffusion (extracellular to periplasm)
   GMP [extracellular space] <-> GMP [periplasm]
   Genes: k141_172_347 or k141_176_148 or k141_181_131 or k141_18_86 or k141_191_58
   MetaNetX MNXR100386

149. Guanosine transport via diffusion (extracellular to periplasm)
   Guanosine [extracellular space] <-> Guanosine [periplasm]
   Genes: k141_172_347 or k141_176_148 or k141_181_131 or k141_18_86 or k141_191_58
   MetaNetX MNXR100433

150. Glutathione transport via diffusion (extracellular to periplasm)
   Reduced glutathione [extracellular space] <-> Reduced glutathione [periplasm]
   Genes: k141_172_347 or k141_176_148 or k141_181_131 or k141_18_86 or k141_191_58
   MetaNetX MNXR100449

151. GTP transport via diffusion (extracellular to periplasm)
   GTP [extracellular space] <-> GTP [periplasm]
   Genes: k141_172_347 or k141_176_148 or k141_181_131 or k141_18_86 or k141_191_58
   MetaNetX MNXR100462

152. Hydrogen peroxide transport via diffusion (external)
   Hydrogen peroxide [extracellular space] <-> Hydrogen peroxide [periplasm]
   Genes: k141_172_347 or k141_176_148 or k141_181_131 or k141_18_86 or k141_191_58 (can also be spontaneous)
   MetaNetX MNXR98640

153. H2O transport via diffusion (extracellular to periplasm)
   H2O [extracellular space] <-> H2O [periplasm]
   Genes: k141_121_4 or k141_145_110 or k141_172_347 or k141_176_148 or k141_181_131 or k141_18_86 or k141_191_58 (can also be spontaneous)
   Rhea 29667, 29668; MetaNetX MNXR98641

154. H2s transport via diffusion (extracellular to periplasm)
   Hydrogen sulfide [extracellular space] <-> Hydrogen sulfide [periplasm]
   Genes: k141_172_347 or k141_176_148 or k141_181_131 or k141_18_86 or k141_191_58
   MetaNetX MNXR100494

155. Hydrogen transport via diffusion (extracellular to periplasm)
   Hydrogen [extracellular space] <-> Hydrogen [periplasm]
   Genes: k141_172_347 or k141_176_148 or k141_181_131 or k141_18_86 or k141_191_58 or (k141_145_95 and k141_14_100)
   MetaNetX MNXR100495

156. 3-hydroxycinnamic acid transport via diffusion (extracellular to periplasm)
   3-hydroxycinnamic acid [extracellular space] <-> 3-hydroxycinnamic acid [periplasm]
   Genes: k141_172_347 or k141_176_148 or k141_181_131 or k141_18_86 or k141_191_58
   MetaNetX MNXR100571

157. Mercury (Hg+2) transport via diffusion (extracellular to periplasm)
   Mercury charged 2 [extracellular space] <-> Mercury charged 2 [periplasm]
   Genes: k141_172_347 or k141_176_148 or k141_181_131 or k141_18_86 or k141_191_58
   Rhea 32815, 32816; MetaNetX MNXR100625

158. L-histidine transport via diffusion (extracellular to periplasm)
   L-Histidine [extracellular space] <-> L-Histidine [periplasm]
   Genes: k141_172_347 or k141_176_148 or k141_181_131 or k141_18_86 or k141_191_58
   MetaNetX MNXR100649

159. L-homoserine transport via diffusion (extracellular to periplasm)
   L-Homoserine [extracellular space] <-> L-Homoserine [periplasm]
   Genes: k141_172_347 or k141_176_148 or k141_181_131 or k141_18_86 or k141_191_58
   MetaNetX MNXR100678

160. 3-(3-hydroxyphenyl)propionate transport via diffusion (extracellular to periplasm)
   3-(3-hydroxy-phenyl)propionate [extracellular space] <-> 3-(3-hydroxy-phenyl)propionate [periplasm]
   Genes: k141_172_347 or k141_176_148 or k141_181_131 or k141_18_86 or k141_191_58
   MetaNetX MNXR100697

161. Hexanoate transport via diffusion (extracellular to periplasm)
   Hexanoate (n-C6:0) [extracellular space] <-> Hexanoate (n-C6:0) [periplasm]
   Genes: k141_172_347 or k141_176_148 or k141_181_131 or k141_18_86 or k141_191_58
   MetaNetX MNXR100750

162. Hypoxanthine transport via diffusion (extracellular to periplasm)
   Hypoxanthine [extracellular space] <-> Hypoxanthine [periplasm]
   Genes: k141_172_347 or k141_176_148 or k141_181_131 or k141_18_86 or k141_191_58
   MetaNetX MNXR100749

163. Proton transport via diffusion (extracellular to periplasm)
   H+ [extracellular space] <-> H+ [periplasm]
   Genes: k141_172_347 or k141_176_148 or k141_181_131 or k141_18_86 or k141_191_58
   Rhea 34979, 34980; MetaNetX MNXR100765

164. Citrate transport via diffusion extracellular to periplasm
   Isocitrate [extracellular space] <-> Isocitrate [periplasm]
   Genes: k141_176_148 or k141_181_131 or k141_18_86 or k141_191_58
   MetaNetX MNXR100788

165. L-idonate transport via diffusion (extracellular to periplasm)
   L-Idonate [extracellular space] <-> L-Idonate [periplasm]
   Genes: k141_172_347 or k141_176_148 or k141_181_131 or k141_18_86 or k141_191_58
   MetaNetX MNXR100804

166. L-isoleucine transport via diffusion (extracellular to periplasm)
   L-Isoleucine [extracellular space] <-> L-Isoleucine [periplasm]
   Genes: k141_172_347 or k141_176_148 or k141_181_131 or k141_18_86 or k141_191_58
   MetaNetX MNXR100824

167. IMP transport via diffusion (extracellular to periplasm)
   IMP [extracellular space] <-> IMP [periplasm]
   Genes: k141_172_347 or k141_176_148 or k141_181_131 or k141_18_86 or k141_191_58
   MetaNetX MNXR100831

168. Indole transport via diffusion (extracellular to periplasm)
   Indole [extracellular space] <-> Indole [periplasm]
   Genes: k141_172_347 or k141_176_148 or k141_181_131 or k141_18_86 or k141_191_58
   MetaNetX MNXR100836

169. Inositol transport via diffusion (extracellular to periplasm)
   Myo-Inositol [extracellular space] <-> Myo-Inositol [periplasm]
   Genes: k141_172_347 or k141_176_148 or k141_181_131 or k141_18_86 or k141_191_58
   Rhea 32867, 32868; MetaNetX MNXR100848

170. Isethionate transport via diffusion (extracellular to periplasm)
   Isethionic acid [extracellular space] <-> Isethionic acid [periplasm]
   Genes: k141_172_347 or k141_176_148 or k141_181_131 or k141_18_86 or k141_191_58
   MetaNetX MNXR100881

171. Potassium transport via diffusion (extracellular to periplasm)
   Potassium [extracellular space] <-> Potassium [periplasm]
   Genes: k141_172_347 or k141_176_148 or k141_181_131 or k141_18_86 or k141_191_58
   Rhea 29463, 29464; MetaNetX MNXR100950

172. L-alanyl-D-glutamate transport via diffusion (extracellular to periplasm)
   L-alanine-D-glutamate [extracellular space] <-> L-alanine-D-glutamate [periplasm]
   Genes: k141_176_148 or k141_181_131 or k141_18_86 or k141_191_58
   Rhea 35127, 35128; MetaNetX MNXR101003

173. L-alanyl-L-glutamate transport via diffusion (extracellular to periplasm)
   L-alanine-L-glutamate [extracellular space] <-> L-alanine-L-glutamate [periplasm]
   Genes: k141_176_148 or k141_181_131 or k141_18_86 or k141_191_58
   Rhea 35135, 35136; MetaNetX MNXR101005

174. Lactose transport via diffusion (extracellular to periplasm)
   Lactose [extracellular space] <-> Lactose [periplasm]
   Genes: k141_172_347 or k141_176_148 or k141_181_131 or k141_18_86 or k141_191_58
   MetaNetX MNXR101027

175. L-leucine transport via diffusion (extracellular to periplasm)
   L-Leucine [extracellular space] <-> L-Leucine [periplasm]
   Genes: k141_172_347 or k141_176_148 or k141_181_131 or k141_18_86 or k141_191_58
   MetaNetX MNXR101057

176. Lipoate transport via diffusion (extracellular to periplasm)
   Lipoate [extracellular space] <-> Lipoate [periplasm]
   Genes: k141_176_148 or k141_181_131 or k141_18_86 or k141_191_58
   Rhea 29755, 29756; MetaNetX MNXR101092

177. L-lysine transport via diffusion (extracellular to periplasm)
   L-Lysine [extracellular space] <-> L-Lysine [periplasm]
   Genes: k141_172_347 or k141_176_148 or k141_181_131 or k141_18_86 or k141_191_58
   MetaNetX MNXR101269

178. L-Lyxose transport via diffusion (extracellular to periplasm)
   L-Lyxose [extracellular space] <-> L-Lyxose [periplasm]
   Genes: k141_172_347 or k141_176_148 or k141_181_131 or k141_18_86 or k141_191_58
   MetaNetX MNXR101272

179. L-lactate transport via diffusion (extracellular to periplasm)
   L-Lactate [extracellular space] <-> L-Lactate [periplasm]
   Genes: k141_172_347 or k141_176_148 or k141_181_131 or k141_18_86 or k141_191_58
   Rhea 34987, 34988; MetaNetX MNXR100999

180. D-Malate transport via diffusion (extracellular to periplasm)
   D-Malate [extracellular space] <-> D-Malate [periplasm]
   Genes: k141_172_347 or k141_176_148 or k141_181_131 or k141_18_86 or k141_191_58
   MetaNetX MNXR101341

181. Malate transport via diffusion (extracellular to periplasm)
   L-Malate [extracellular space] <-> L-Malate [periplasm]
   Genes: k141_172_347 or k141_176_148 or k141_181_131 or k141_18_86 or k141_191_58
   MetaNetX MNXR101367

182. Mannose 6-phosphate transport via diffusion (extracellular to periplasm)
   D-Mannose 6-phosphate [extracellular space] <-> D-Mannose 6-phosphate [periplasm]
   Genes: k141_172_347 or k141_176_148 or k141_181_131 or k141_18_86 or k141_191_58
   MetaNetX MNXR101385

183. 2-O-alpha-mannosyl-D-glycerate transport via diffusion (extracellular to periplasm)
   2(alpha-D-Mannosyl)-D-glycerate [extracellular space] <-> 2(alpha-D-Mannosyl)-D-glycerate [periplasm]
   Genes: k141_172_347 or k141_176_148 or k141_181_131 or k141_18_86 or k141_191_58
   MetaNetX MNXR101395

184. D-mannose transport via diffusion (extracellular to periplasm)
   D-Mannose [extracellular space] <-> D-Mannose [periplasm]
   Genes: k141_172_347 or k141_176_148 or k141_181_131 or k141_18_86 or k141_191_58
   MetaNetX MNXR101402

185. Melibiose transport via diffusion (extracellular to periplasm)
   Melibiose [extracellular space] <-> Melibiose [periplasm]
   Genes: k141_172_347 or k141_176_148 or k141_181_131 or k141_18_86 or k141_191_58
   MetaNetX MNXR138589

186. Methanol transport via diffusion (extracellular to periplasm)
   Methanol [extracellular space] <-> Methanol [periplasm]
   Genes: k141_176_148 or k141_181_131 or k141_18_86 or k141_191_58 (can also be spontaneous)
   Rhea 34871, 34872; MetaNetX MNXR101464

187. D-methionine transport via diffusion (extracellular to periplasm)
   D-Methionine [extracellular space] <-> D-Methionine [periplasm]
   Genes: k141_172_347 or k141_176_148 or k141_181_131 or k141_18_86 or k141_191_58
   Rhea 34911, 34912; MetaNetX MNXR101473

188. L-methionine S-oxide diffusion (extracellular)
   L-Methionine Sulfoxide [extracellular space] <-> L-Methionine Sulfoxide [periplasm]
   Genes: k141_172_347 or k141_176_148 or k141_181_131 or k141_18_86 or k141_191_58
   MetaNetX MNXR101483

189. L-methionine R-oxide diffusion (extracellular)
   L-methionine-R-sulfoxide [extracellular space] <-> L-methionine-R-sulfoxide [periplasm]
   Genes: k141_172_347 or k141_176_148 or k141_181_131 or k141_18_86 or k141_191_58
   MetaNetX MNXR138593

190. L-methionine transport via diffusion (extracellular to periplasm)
   L-Methionine [extracellular space] <-> L-Methionine [periplasm]
   Genes: k141_172_347 or k141_176_148 or k141_181_131 or k141_18_86 or k141_191_58
   MetaNetX MNXR101493

191. Magnesium (Mg+2) transport via diffusion (extracellular to periplasm)
   Magnesium [extracellular space] <-> Magnesium [periplasm]
   Genes: k141_172_347 or k141_176_148 or k141_181_131 or k141_18_86 or k141_191_58
   Rhea 29827, 29828; MetaNetX MNXR101507

192. S-methyl-L-methionine transport via diffusion (extracellular to periplasm)
   S-Methyl-L-methionine [extracellular space] <-> S-Methyl-L-methionine [periplasm]
   Genes: k141_172_347 or k141_176_148 or k141_181_131 or k141_18_86 or k141_191_58
   MetaNetX MNXR101659

193. Mannitol transport via diffusion (extracellular to periplasm)
   D-Mannitol [extracellular space] <-> D-Mannitol [periplasm]
   Genes: k141_172_347 or k141_176_148 or k141_181_131 or k141_18_86 or k141_191_58
   MetaNetX MNXR101678

194. Manganese (Mn+2) transport via diffusion (extracellular to periplasm)
   Manganese [extracellular space] <-> Manganese [periplasm]
   Genes: k141_172_347 or k141_176_148 or k141_181_131 or k141_18_86 or k141_191_58
   Rhea 28699, 28700; MetaNetX MNXR101670

195. Molybdate transport via diffusion (extracellular to periplasm)
   Molybdate [extracellular space] <-> Molybdate [periplasm]
   Genes: k141_172_347 or k141_176_148 or k141_181_131 or k141_18_86 or k141_191_58
   Rhea 34907, 34908; MetaNetX MNXR101690

196. Methanesulfonate transport via diffusion (extracellular to periplasm)
   Methanesulfonate [extracellular space] <-> Methanesulfonate [periplasm]
   Genes: k141_172_347 or k141_176_148 or k141_181_131 or k141_18_86 or k141_191_58
   MetaNetX MNXR101742

197. Nitrious oxide transport via diffusion (extracellular to periplasm)
   Nitrous oxide [extracellular space] <-> Nitrous oxide [periplasm]
   Genes: k141_172_347 or k141_176_148 or k141_181_131 or k141_18_86 or k141_191_58
   MetaNetX MNXR101797

198. Nicotinic acid transport via diffusion (extracellular to periplasm)
   Nicotinate [extracellular space] <-> Nicotinate [periplasm]
   Genes: k141_172_347 or k141_176_148 or k141_181_131 or k141_18_86 or k141_191_58
   MetaNetX MNXR101808

199. Sodium transport via diffusion (extracellular to periplasm)
   Sodium [extracellular space] <-> Sodium [periplasm]
   Genes: k141_172_347 or k141_176_148 or k141_181_131 or k141_18_86 or k141_191_58
   Rhea 34963, 34964; MetaNetX MNXR101804

200. Ammonia transport via diffusion (extracellular to periplasm)
   Ammonium [extracellular space] <-> Ammonium [periplasm]
   Genes: k141_172_347 or k141_176_148 or k141_181_131 or k141_18_86 or k141_191_58 (can also be spontaneous)
   Rhea 28747, 28748; MetaNetX MNXR101950

201. Nickel transport via diffusion (extracellular to periplasm)
   Nickel [extracellular space] <-> Nickel [periplasm]
   Genes: k141_172_347 or k141_176_148 or k141_181_131 or k141_18_86 or k141_191_58
   Rhea 29831, 29832; MetaNetX MNXR101958

202. NMN transport via diffusion (extracellular to periplasm)
   NMN [extracellular space] <-> NMN [periplasm]
   Genes: k141_172_347 or k141_176_148 or k141_181_131 or k141_18_86 or k141_191_58
   Rhea 28482, 28483; MetaNetX MNXR101972

203. Nitrite transport via diffusion (extracellular to periplasm)
   Nitrite [extracellular space] <-> Nitrite [periplasm]
   Genes: k141_172_347 or k141_176_148 or k141_181_131 or k141_18_86 or k141_191_58
   Rhea 28983, 28984; MetaNetX MNXR101912

204. Nitrate transport via diffusion (extracellular to periplasm)
   Nitrate [extracellular space] <-> Nitrate [periplasm]
   Genes: k141_172_347 or k141_176_148 or k141_181_131 or k141_18_86 or k141_191_58
   Rhea 34923, 34924; MetaNetX MNXR101992

205. Nitric oxide transport via diffusion (extracellular to periplasm)
   Nitric oxide [extracellular space] <-> Nitric oxide [periplasm]
   Genes: k141_172_347 or k141_176_148 or k141_181_131 or k141_18_86 or k141_191_58
   MetaNetX MNXR101998

206. Superoxide anion transport via diffusion (extracellular to periplasm)
   Superoxide anion [extracellular space] <-> Superoxide anion [periplasm]
   Genes: k141_172_347 or k141_176_148 or k141_181_131 or k141_18_86 or k141_191_58
   MetaNetX MNXR102089

207. Oxygen transport via diffusion (extracellular to periplasm)
   O2 [extracellular space] <-> O2 [periplasm]
   Genes: k141_172_347 or k141_176_148 or k141_181_131 or k141_18_86 or k141_191_58 (can also be spontaneous)
   MetaNetX MNXR102090

208. Oxaloacetate transport via diffusion extracellular to periplasm, EC 5.3.2.2
   Oxaloacetate [extracellular space] <-> Oxaloacetate [periplasm]
   Genes: k141_176_148 or k141_181_131 or k141_18_86 or k141_191_58
   MetaNetX MNXR102100

209. Octanoate transport via diffusion (extracellular to periplasm)
   Octanoate (n-C8:0) [extracellular space] <-> Octanoate (n-C8:0) [periplasm]
   Genes: k141_172_347 or k141_176_148 or k141_181_131 or k141_18_86 or k141_191_58
   Rhea 29759, 29760; MetaNetX MNXR99126

210. Ornithine transport via diffusion (extracellular to periplasm)
   Ornithine [extracellular space] <-> Ornithine [periplasm]
   Genes: k141_172_347 or k141_176_148 or k141_181_131 or k141_18_86 or k141_191_58
   MetaNetX MNXR102223

211. Orotate transport via diffusion (extracellular to periplasm)
   Orotate [extracellular space] <-> Orotate [periplasm]
   Genes: k141_172_347 or k141_176_148 or k141_181_131 or k141_18_86 or k141_191_58
   MetaNetX MNXR102230

212. Phenethylacetaldehyde transport via diffusion (extracellular to periplasm)
   Phenylacetaldehyde [extracellular space] <-> Phenylacetaldehyde [periplasm]
   Genes: k141_172_347 or k141_176_148 or k141_181_131 or k141_18_86 or k141_191_58
   MetaNetX MNXR102312

213. Phenethylamine transport via diffusion (extracellular to periplasm)
   Phenethylamine [extracellular space] <-> Phenethylamine [periplasm]
   Genes: k141_172_347 or k141_176_148 or k141_181_131 or k141_18_86 or k141_191_58
   Rhea 29743, 29744; MetaNetX MNXR102462

214. Phosphoenolpyruvate transport via diffusion extracellular to periplasm
   Phosphoenolpyruvate [extracellular space] <-> Phosphoenolpyruvate [periplasm]
   Genes: k141_176_148 or k141_181_131 or k141_18_86 or k141_191_58
   MetaNetX MNXR102494

215. L-phenylalanine transport via diffusion (extracellular to periplasm)
   L-Phenylalanine [extracellular space] <-> L-Phenylalanine [periplasm]
   Genes: k141_172_347 or k141_176_148 or k141_181_131 or k141_18_86 or k141_191_58
   Rhea 27950, 27951; MetaNetX MNXR102637

216. Phosphate transport via diffusion (extracellular to periplasm)
   Phosphate [extracellular space] <-> Phosphate [periplasm]
   Genes: k141_172_347 or k141_176_148 or k141_181_131 or k141_18_86 or k141_191_58
   Rhea 32823, 32824; MetaNetX MNXR102871

217. Pantothenate transport via diffusion (extracellular to periplasm)
   (R)-Pantothenate [extracellular space] <-> (R)-Pantothenate [periplasm]
   Genes: k141_172_347 or k141_176_148 or k141_181_131 or k141_18_86 or k141_191_58
   Rhea 34975, 34976; MetaNetX MNXR103051

218. Propanal transport via diffusion (extracellular to periplasm)
   Propanal [extracellular space] <-> Propanal [periplasm]
   Genes: k141_172_347 or k141_176_148 or k141_181_131 or k141_18_86 or k141_191_58
   MetaNetX MNXR103071

219. Propionate transport via diffusion
   Propionate (n-C3:0) [extracellular space] <-> Propionate (n-C3:0) [periplasm]
   Genes: k141_172_347 or k141_176_148 or k141_181_131 or k141_18_86 or k141_191_58
   MetaNetX MNXR103094

220. 3-phenylpropionate transport via diffusion (extracellular to periplasm)
   Phenylpropanoate [extracellular space] <-> Phenylpropanoate [periplasm]
   Genes: k141_172_347 or k141_176_148 or k141_181_131 or k141_18_86 or k141_191_58
   Rhea 29747, 29748; MetaNetX MNXR103136

221. Phosphonate transport via diffusion (extracellular to periplasm)
   Phosphonate [extracellular space] <-> Phosphonate [periplasm]
   Genes: k141_172_347 or k141_176_148 or k141_181_131 or k141_18_86 or k141_191_58
   MetaNetX MNXR103151

222. L-Prolinylglycine transport via diffusion (extracellular to periplasm)
   L-Prolinylglycine [extracellular space] <-> L-Prolinylglycine [periplasm]
   Genes: k141_172_347 or k141_176_148 or k141_181_131 or k141_18_86 or k141_191_58
   MetaNetX MNXR103191

223. L-proline transport via diffusion (extracellular to periplasm)
   L-Proline [extracellular space] <-> L-Proline [periplasm]
   Genes: k141_172_347 or k141_176_148 or k141_181_131 or k141_18_86 or k141_191_58
   MetaNetX MNXR103213

224. Phospho-L-serine transport via diffusion (extracellular to periplasm)
   O-Phospho-L-serine [extracellular space] <-> O-Phospho-L-serine [periplasm]
   Genes: k141_172_347 or k141_176_148 or k141_181_131 or k141_18_86 or k141_191_58
   MetaNetX MNXR103246

225. Pseudouridine transport via diffusion (extracellular to periplasm)
   Pseudouridine [extracellular space] <-> Pseudouridine [periplasm]
   Genes: k141_176_148 or k141_181_131 or k141_18_86 or k141_191_58

226. Putrescine transport via diffusion (extracellular to periplasm)
   Putrescine [extracellular space] <-> Putrescine [periplasm]
   Genes: k141_172_347 or k141_176_148 or k141_181_131 or k141_18_86 or k141_191_58
   MetaNetX MNXR103339

227. Pyridoxamine transport via diffusion (extracellular)
   Pyridoxamine [extracellular space] <-> Pyridoxamine [periplasm]
   Genes: k141_176_148 or k141_181_131 or k141_18_86 or k141_191_58
   Rhea 28466, 28467; MetaNetX MNXR103358

228. Pyridoxine transport via diffusion (extracellular)
   Pyridoxine [extracellular space] <-> Pyridoxine [periplasm]
   Genes: k141_176_148 or k141_181_131 or k141_18_86 or k141_191_58
   Rhea 28470, 28471; MetaNetX MNXR103364

229. Pyridoxal transport via diffusion (extracellular)
   Pyridoxal [extracellular space] <-> Pyridoxal [periplasm]
   Genes: k141_176_148 or k141_181_131 or k141_18_86 or k141_191_58
   Rhea 28462, 28463; MetaNetX MNXR103370

230. Pyruvate transport via diffusion (extracellular to periplasm)
   Pyruvate [extracellular space] <-> Pyruvate [periplasm]
   Genes: k141_172_347 or k141_176_148 or k141_181_131 or k141_18_86 or k141_191_58
   MetaNetX MNXR103384

231. Quinate transport via diffusion (extracellular to periplasm)
   Quinate [extracellular space] <-> Quinate [periplasm]
   Genes: k141_176_148 or k141_181_131 or k141_18_86 or k141_191_58
   Rhea 35195, 35196; MetaNetX MNXR103397

232. Ribose 5-phosphate transport via diffusion (extracellular to periplasm)
   Alpha-D-Ribose 5-phosphate [extracellular space] <-> Alpha-D-Ribose 5-phosphate [periplasm]
   Genes: k141_172_347 or k141_176_148 or k141_181_131 or k141_18_86 or k141_191_58
   MetaNetX MNXR103411

233. Raffinose transport transport via diffusion extracellular to periplasm
   Raffinose [extracellular space] <-> Raffinose [periplasm]
   Genes: k141_176_148 or k141_181_131 or k141_18_86 or k141_191_58
   MetaNetX MNXR103418

234. Ribose transport via diffusion (extracellular to periplasm)
   D-Ribose [extracellular space] <-> D-Ribose [periplasm]
   Genes: k141_172_347 or k141_176_148 or k141_181_131 or k141_18_86 or k141_191_58
   MetaNetX MNXR104036

235. L-rhamnose transport via diffusion (extracellular to periplasm)
   L-Rhamnose [extracellular space] <-> L-Rhamnose [periplasm]
   Genes: k141_172_347 or k141_176_148 or k141_181_131 or k141_18_86 or k141_191_58
   Rhea 34995, 34996; MetaNetX MNXR104042

236. D-sorbitol transport via diffusion (extracellular to periplasm)
   D-Sorbitol [extracellular space] <-> D-Sorbitol [periplasm]
   Genes: k141_172_347 or k141_176_148 or k141_181_131 or k141_18_86 or k141_191_58
   MetaNetX MNXR104288

237. Selenate transport via diffusion (extracellular to periplasm)
   Selenate [extracellular space] <-> Selenate [periplasm]
   Genes: k141_176_148 or k141_181_131 or k141_18_86 or k141_191_58
   Rhea 34887, 34888; MetaNetX MNXR104327

238. L-serine transport via diffusion (extracellular to periplasm)
   L-Serine [extracellular space] <-> L-Serine [periplasm]
   Genes: k141_172_347 or k141_176_148 or k141_181_131 or k141_18_86 or k141_191_58
   Rhea 35031, 35032; MetaNetX MNXR104354

239. Shikimate transport via diffusion (extracellular to periplasm)
   Shikimate [extracellular space] <-> Shikimate [periplasm]
   Genes: k141_172_347 or k141_176_148 or k141_181_131 or k141_18_86 or k141_191_58
   MetaNetX MNXR104394

240. Selenite transport via diffusion (extracellular to periplasm)
   Selenite [extracellular space] <-> Selenite [periplasm]
   Genes: k141_176_148 or k141_181_131 or k141_18_86 or k141_191_58
   Rhea 34891, 34892; MetaNetX MNXR104325

241. Sulfite transport via diffusion (extracellular to periplasm)
   Sulfite [extracellular space] <-> Sulfite [periplasm]
   Genes: k141_172_347 or k141_176_148 or k141_181_131 or k141_18_86 or k141_191_58
   MetaNetX MNXR104460

242. Sulfate transport via diffusion (extracellular to periplasm)
   Sulfate [extracellular space] <-> Sulfate [periplasm]
   Genes: k141_172_347 or k141_176_148 or k141_181_131 or k141_18_86 or k141_191_58
   Rhea 34983, 34984; MetaNetX MNXR104469

243. Spermidine transport via diffusion (extracellular to periplasm)
   Spermidine [extracellular space] <-> Spermidine [periplasm]
   Genes: k141_172_347 or k141_176_148 or k141_181_131 or k141_18_86 or k141_191_58
   Rhea 35039, 35040; MetaNetX MNXR104495

244. Succinate transport via diffusion (extracellular to periplasm)
   Succinate [extracellular space] <-> Succinate [periplasm]
   Genes: k141_172_347 or k141_176_148 or k141_181_131 or k141_18_86 or k141_191_58
   MetaNetX MNXR104619

245. Sucrose transport transport via diffusion (extracellular to periplasm)
   Sucrose [extracellular space] <-> Sucrose [periplasm]
   Genes: k141_176_148 or k141_181_131 or k141_18_86 or k141_191_58
   MetaNetX MNXR104641

246. Sucrose transport via permease
   Sucrose [periplasm] -> Sucrose [cytosol]
   Genes: k141_14_36
   MetaNetX MNXR104641

247. Sulfoaceate transport via diffusion (extracellular to periplasm)
   Sulfoacetate [extracellular space] <-> Sulfoacetate [periplasm]
   Genes: k141_172_347 or k141_176_148 or k141_181_131 or k141_18_86 or k141_191_58
   MetaNetX MNXR104646

248. D Tagatose transport via diffusion extracellular to periplasm
   D-Tagatose [extracellular space] <-> D-Tagatose [periplasm]
   Genes: k141_176_148 or k141_181_131 or k141_18_86 or k141_191_58
   MetaNetX MNXR104707

249. D-tartrate transport via diffusion (extracellular to periplasm)
   D-tartrate [extracellular space] <-> D-tartrate [periplasm]
   Genes: k141_176_148 or k141_181_131 or k141_18_86 or k141_191_58
   Rhea 35199, 35200; MetaNetX MNXR104722

250. Tartrate transport via diffusion (extracellular to periplasm)
   L-tartrate [extracellular space] <-> L-tartrate [periplasm]
   Genes: k141_172_347 or k141_176_148 or k141_181_131 or k141_18_86 or k141_191_58
   MetaNetX MNXR104724

251. Taurine transport via diffusion (extracellular to periplasm)
   Taurine [extracellular space] <-> Taurine [periplasm]
   Genes: k141_172_347 or k141_176_148 or k141_181_131 or k141_18_86 or k141_191_58
   MetaNetX MNXR104733

252. Thiocyanate transport via diffusion (extracellular to periplasm)
   Thiocyanate [extracellular space] <-> Thiocyanate [periplasm]
   Genes: k141_172_347 or k141_176_148 or k141_181_131 or k141_18_86 or k141_191_58
   MetaNetX MNXR104749

253. Tetrathionate transport via diffusion extracellular to periplasm
   Tetrathionate [extracellular space] <-> Tetrathionate [periplasm]
   Genes: k141_176_148 or k141_181_131 or k141_18_86 or k141_191_58
   MetaNetX MNXR104796

254. Thymidine transport via diffusion (extracellular to periplasm)
   Thymidine [extracellular space] <-> Thymidine [periplasm]
   Genes: k141_172_347 or k141_176_148 or k141_181_131 or k141_18_86 or k141_191_58
   MetaNetX MNXR104821

255. Thiamine transport via diffusion (extracellular to periplasm)
   Thiamin [extracellular space] <-> Thiamin [periplasm]
   Genes: k141_172_347 or k141_176_148 or k141_181_131 or k141_18_86 or k141_191_58
   MetaNetX MNXR131128

256. Phospho-L-threonine transport via diffusion (extracellular to periplasm)
   L-Threonine O-3-phosphate [extracellular space] <-> L-Threonine O-3-phosphate [periplasm]
   Genes: k141_172_347 or k141_176_148 or k141_181_131 or k141_18_86 or k141_191_58
   MetaNetX MNXR104845

257. L-threonine transport via diffusion (extracellular to periplasm)
   L-Threonine [extracellular space] <-> L-Threonine [periplasm]
   Genes: k141_172_347 or k141_176_148 or k141_181_131 or k141_18_86 or k141_191_58
   Rhea 35019, 35020; MetaNetX MNXR104852

258. Thymine transport via diffusion (extracellular to periplasm)
   Thymine [extracellular space] <-> Thymine [periplasm]
   Genes: k141_172_347 or k141_176_148 or k141_181_131 or k141_18_86 or k141_191_58
   MetaNetX MNXR104853

259. Trimethylamine N-oxide transport via diffusion (extracellular to periplasm)
   Trimethylamine N-oxide [extracellular space] <-> Trimethylamine N-oxide [periplasm]
   Genes: k141_172_347 or k141_176_148 or k141_181_131 or k141_18_86 or k141_191_58
   MetaNetX MNXR104882

260. Trimethylamine transport via diffusion (extracellular to periplasm)
   Trimethylamine [extracellular space] <-> Trimethylamine [periplasm]
   Genes: k141_172_347 or k141_176_148 or k141_181_131 or k141_18_86 or k141_191_58
   MetaNetX MNXR104884

261. Trehalose transport via diffusion (extracellular to periplasm)
   Trehalose [extracellular space] <-> Trehalose [periplasm]
   Genes: k141_172_347 or k141_176_148 or k141_181_131 or k141_18_86 or k141_191_58
   Rhea 17629, 17630; MetaNetX MNXR104933

262. L-tryptophan transport via diffusion (extracellular to periplasm)
   L-Tryptophan [extracellular space] <-> L-Tryptophan [periplasm]
   Genes: k141_172_347 or k141_176_148 or k141_181_131 or k141_18_86 or k141_191_58
   MetaNetX MNXR104949

263. Thiosulfate transport via diffusion (extracellular to periplasm)
   Thiosulfate [extracellular space] <-> Thiosulfate [periplasm]
   Genes: k141_172_347 or k141_176_148 or k141_181_131 or k141_18_86 or k141_191_58
   Rhea 32807, 32808; MetaNetX MNXR104966

264. Tetracycline transport via diffusion (extracellular to periplasm)
   Tetracycline [extracellular space] <-> Tetracycline [periplasm]
   Genes: k141_176_148 or k141_181_131 or k141_18_86 or k141_191_58
   Rhea 35239, 35240; MetaNetX MNXR104976

265. Tyramine transport via diffusion (extracellular to periplasm)
   Tyramine [extracellular space] <-> Tyramine [periplasm]
   Genes: k141_172_347 or k141_176_148 or k141_181_131 or k141_18_86 or k141_191_58
   MetaNetX MNXR104985

266. Phopho-L-tyrosine transport via diffusion (extracellular to periplasm)
   Phosphotyrosine [extracellular space] <-> Phosphotyrosine [periplasm]
   Genes: k141_172_347 or k141_176_148 or k141_181_131 or k141_18_86 or k141_191_58
   MetaNetX MNXR104999

267. L-tyrosine transport via diffusion (extracellular to periplasm)
   L-Tyrosine [extracellular space] <-> L-Tyrosine [periplasm]
   Genes: k141_172_347 or k141_176_148 or k141_181_131 or k141_18_86 or k141_191_58
   MetaNetX MNXR105002

268. UDP-N-acetyl-D-glucosamine transport via diffusion (extracellular to periplasm)
   UDP-N-acetyl-D-glucosamine [extracellular space] <-> UDP-N-acetyl-D-glucosamine [periplasm]
   Genes: k141_172_347 or k141_176_148 or k141_181_131 or k141_18_86 or k141_191_58
   MetaNetX MNXR105021

269. UDP-N-acetyl-D-galactosamine transport via diffusion (extracellular to periplasm)
   UDP-N-acetyl-D-galactosamine [extracellular space] <-> UDP-N-acetyl-D-galactosamine [periplasm]
   Genes: k141_172_347 or k141_176_148 or k141_181_131 or k141_18_86 or k141_191_58
   MetaNetX MNXR105046

270. UDPgalactose transport via diffusion (extracellular to periplasm)
   UDPgalactose [extracellular space] <-> UDPgalactose [periplasm]
   Genes: k141_172_347 or k141_176_148 or k141_181_131 or k141_18_86 or k141_191_58
   MetaNetX MNXR105061

271. UDP-D-glucuronate transport via diffusion (extracellular to periplasm)
   UDP-D-glucuronate [extracellular space] <-> UDP-D-glucuronate [periplasm]
   Genes: k141_172_347 or k141_176_148 or k141_181_131 or k141_18_86 or k141_191_58
   MetaNetX MNXR105066

272. UDPglucose transport via diffusion (extracellular to periplasm)
   UDPglucose [extracellular space] <-> UDPglucose [periplasm]
   Genes: k141_172_347 or k141_176_148 or k141_181_131 or k141_18_86 or k141_191_58
   MetaNetX MNXR143086

273. UMP transport via diffusion (extracellular to periplasm)
   UMP [extracellular space] <-> UMP [periplasm]
   Genes: k141_172_347 or k141_176_148 or k141_181_131 or k141_18_86 or k141_191_58
   Rhea 27926, 27927; MetaNetX MNXR105127

274. Uric acid transport
   Urate [extracellular space] <-> Urate [periplasm]
   Genes: k141_176_148 or k141_181_131 or k141_18_86 or k141_191_58

275. Uracil transport via diffusion (extracellular to periplasm)
   Uracil [extracellular space] <-> Uracil [periplasm]
   Genes: k141_172_347 or k141_176_148 or k141_181_131 or k141_18_86 or k141_191_58
   Rhea 27318, 27319; MetaNetX MNXR105147

276. Urea transport via diffusion (extracellular to periplasm)
   Urea [extracellular space] <-> Urea [periplasm]
   Genes: k141_172_347 or k141_176_148 or k141_181_131 or k141_18_86 or k141_191_58
   Rhea 32799, 32800; MetaNetX MNXR105156

277. L-valine transport via diffusion (extracellular to periplasm)
   L-Valine [extracellular space] <-> L-Valine [periplasm]
   Genes: k141_172_347 or k141_176_148 or k141_181_131 or k141_18_86 or k141_191_58
   Rhea 29703, 29704; MetaNetX MNXR105190

278. Xanthine transport via diffusion (extracellular to periplasm)
   Xanthine [extracellular space] <-> Xanthine [periplasm]
   Genes: k141_172_347 or k141_176_148 or k141_181_131 or k141_18_86 or k141_191_58
   MetaNetX MNXR105226

279. XMP transport via diffusion (extracellular to periplasm)
   Xanthosine 5'-phosphate [extracellular space] <-> Xanthosine 5'-phosphate [periplasm]
   Genes: k141_172_347 or k141_176_148 or k141_181_131 or k141_18_86 or k141_191_58
   MetaNetX MNXR105231

280. Xanthosine transport via diffusion (extracellular to periplasm)
   Xanthosine [extracellular space] <-> Xanthosine [periplasm]
   Genes: k141_172_347 or k141_176_148 or k141_181_131 or k141_18_86 or k141_191_58
   MetaNetX MNXR105247

281. L-xylulose transport via diffusion (extracellular to periplasm)
   L-Xylulose [extracellular space] <-> L-Xylulose [periplasm]
   Genes: k141_172_347 or k141_176_148 or k141_181_131 or k141_18_86 or k141_191_58
   MetaNetX MNXR138931

282. D-xylose transport via diffusion (extracellular to periplasm)
   D-Xylose [extracellular space] <-> D-Xylose [periplasm]
   Genes: k141_172_347 or k141_176_148 or k141_181_131 or k141_18_86 or k141_191_58
   MetaNetX MNXR105270

283. Zinc (Zn+2) transport via diffusion (extracellular to periplasm)
   Zinc [extracellular space] <-> Zinc [periplasm]
   Genes: k141_172_347 or k141_176_148 or k141_181_131 or k141_18_86 or k141_191_58
   Rhea 29351, 29352; MetaNetX MNXR105280